# De Novo Triacylglycerol Biosynthesis TG(20:0/20:4(8Z,11Z,14Z,17Z)/24:1(15Z)) (SMP0076279, PW077295)

Organism: Bos taurus
Category: Metabolite Pathway / Metabolic
Propagated by homology from SMP0019396

## Steps
1. NADH + Dihydroxyacetone phosphate + Hydrogen Ion => NAD + Glycerol 3-phosphate; catalysed by Glycerol-3-phosphate dehydrogenase [NAD(+)], cytoplasmic (GPD1)
2. Eicosanoyl-CoA + Glycerol 3-phosphate => Coenzyme A + LPA(20:0/0:0); catalysed by Dihydroxyacetone phosphate acyltransferase (GNPAT)
3. Transport: LPA(20:0/0:0) [Mitochondrial Outer Membrane] => LPA(20:0/0:0) [Endoplasmic Reticulum Membrane]
4. LPA(20:0/0:0) + Eicosatetraenoyl-CoA => Coenzyme A + PA(20:0/20:4(8Z,11Z,14Z,17Z)); catalysed by 1-acyl-sn-glycerol-3-phosphate acyltransferase alpha (AGPAT1)
5. PA(20:0/20:4(8Z,11Z,14Z,17Z)) + Water => DG(20:0/20:4(8Z,11Z,14Z,17Z)/0:0) + Phosphate; catalysed by Lipin 1 (LPIN1)
6. Nervonoyl-CoA + DG(20:0/20:4(8Z,11Z,14Z,17Z)/0:0) => Coenzyme A + TG(20:0/20:4(8Z,11Z,14Z,17Z)/24:1(15Z)); catalysed by Diacylglycerol O-acyltransferase 1 (DGAT1)

## Linked pathways
Glycolysis via Dihydroxyacetone phosphate

## Proteins
Glycerol-3-phosphate dehydrogenase [NAD(+)], cytoplasmic (GPD1, Q5EA88); Dihydroxyacetone phosphate acyltransferase (GNPAT, A4IF87); Lipin 1 (LPIN1, E1BPE8); Diacylglycerol O-acyltransferase 1 (DGAT1, Q8MK44); 1-acyl-sn-glycerol-3-phosphate acyltransferase alpha (AGPAT1, Q95JH2)

## Metabolites
Coenzyme A; DG(20:0/20:4(8Z,11Z,14Z,17Z)/0:0); Dihydroxyacetone phosphate; Eicosanoyl-CoA; Eicosatetraenoyl-CoA; Glycerol 3-phosphate; Hydrogen Ion; LPA(20:0/0:0); NAD; NADH; Nervonoyl-CoA; PA(20:0/20:4(8Z,11Z,14Z,17Z)); Phosphate; TG(20:0/20:4(8Z,11Z,14Z,17Z)/24:1(15Z)); Water

## Description
A triglyceride (TG, triacylglycerol, TAG, or triacylglyceride) is an ester derived from glycerol and three fatty acids. Triglycerides are the main constituents of body fat in humans and other animals, as well as vegetable fat. They are also present in the blood to enable the bidirectional transference of adipose fat and blood glucose from the liver, and are a major component of human skin oils (Wikipedia). De novo biosynthesis of triglycerides is also known as the phosphatidic acid pathway, and it is mainly associated with the liver and adipose tissue. All membrane-localized enzymes are coloured dark green in the image. First, dihydroxyacetone phosphate (or glycerone phosphate) from glycolysis is used by the cytosolic enzyme glycerol-3-phosphate dehydrogenase [NAD(+)] to synthesize sn-glycerol 3-phosphate. Second, the mitochondrial outer membrane enzyme glycerol-3-phosphate acyltransferase esterifies an acyl-group to the sn-1 position of sn-glycerol 3-phosphate to form 1-acyl-sn-glycerol 3-phosphate (lysophosphatidic acid or LPA). The next three steps are localized to the endoplasmic reticulum membrane. The enzyme 1-acyl-sn-glycerol-3-phosphate acyltransferase converts LPA into phosphatidic acid (1,2-diacyl-sn-glycerol 3-phosphate) by esterifying an acyl-group to the sn-2 position of the glycerol backbone. Next, magnesium-dependent phosphatidate phosphatase catalyzes the conversion of phosphatidic acid into diacylglycerol. Last, the enzyme diacylglycerol O-acyltransferase synthesizes triacylglycerol from diacylglycerol and a fatty acyl-CoA.

## References
PMID 8944226, PMID 16305752, PMID 11860120, PMID 19393038, PMID 11827942, PMID 12077321